AGORA2 Staphylococcus aureus A9754: Naphthalene degradation
Organism: Staphylococcus aureus A9754
3 reactions and 1 gene.

reaction | equation | compartment | EC | gene rule | PMID
salicylate,NADH:oxygen oxidoreductase | 4-Hydroxymethylsalicylate + 2 H+ + NADH + O2 => 4-Hydroxymethylcatechol + CO2 + H2O + NAD+ | cytosol | 1.14.13.1 | SKAG_RS09200 | -
salicylate,NADH:oxygen oxidoreductase | 2 H+ + m-Cresotic acid + NADH + O2 => 4-Methylcatechol + CO2 + H2O + NAD+ | cytosol | 1.14.13.1 | SKAG_RS09200 | -
salicylate,NADH:oxygen oxidoreductase | 3-Methylsalicylate + 2 H+ + NADH + O2 => 3-Methylcatechol + CO2 + H2O + NAD+ | cytosol | 1.14.13.1 | SKAG_RS09200 | -